# De Novo Triacylglycerol Biosynthesis TG(i-24:0/i-22:0/a-17:0) (PW168063)

Organism: Bos taurus
Category: Metabolic
Propagated by homology from PW044182

## Reactions among these elements
1. Dihydroxyacetone phosphate + NADH => Glycerol 3-phosphate + NAD; catalyst: Glycerol-3-phosphate dehydrogenase [NAD(+)], cytoplasmic (GPD1)
2. Isotetracosanoyl-CoA + Glycerol 3-phosphate => Coenzyme A + LysoPA(i-24:0/0:0); catalyst: Glycerol-3-phosphate acyltransferase (GNPAT)
3. LysoPA(i-24:0/0:0) + Isodocosanoyl-CoA => Coenzyme A + PA(i-24:0/i-22:0); catalyst: 1-Acyl-sn-glycerol-3-phosphate acyltransferase
4. PA(i-24:0/i-22:0) + Water => DG(i-24:0/i-22:0/0:0) + Phosphate; catalyst: Phosphatidate phosphatase
5. DG(i-24:0/i-22:0/0:0) + Anteisoheptadecanoyl-CoA => TG(i-24:0/i-22:0/a-17:0) + Coenzyme A; catalyst: Diacylglycerol O-acyltransferase

## Proteins
Glycerol-3-phosphate dehydrogenase [NAD(+)], cytoplasmic (GPD1, Q5EA88); Glycerol-3-phosphate dehydrogenase [NAD(+)], cytoplasmic (GPD1, Q2HJE6); Glycerol-3-phosphate acyltransferase; 1-acyl-sn-glycerol-3-phosphate acyltransferase

## Genes in the diagram
GPAM, AGPAT1, LPIN1, DGAT1

## Metabolites
Anteisoheptadecanoyl-CoA; Coenzyme A; DG(i-24:0/i-22:0/0:0); Dihydroxyacetone phosphate; Glycerol 3-phosphate; Hydrogen Ion; Isodocosanoyl-CoA; Isotetracosanoyl-CoA; LysoPA(i-24:0/0:0); NAD; NADH; PA(i-24:0/i-22:0); Phosphate; TG(i-24:0/i-22:0/a-17:0); Water

## Summary
A triglyceride (TG, triacylglycerol, TAG, or triacylglyceride) is an ester derived from glycerol and three fatty acids. Triglycerides are the main constituents of body fat in humans and other animals, as well as vegetable fat. They are also present in the blood to enable the bidirectional transference of adipose fat and blood glucose from the liver, and are a major component of human skin oils. (Wikipedia) De novo biosynthesis of triglycerides is also known as the phosphatidic acid pathway, and it is mainly associated with the liver and adipose tissue. All membrane-localized enzymes are coloured dark green in the image. First, dihydroxyacetone phosphate (or glycerone phosphate) from glycolysis is used by the cytosolic enzyme glycerol-3-phosphate dehydrogenase [NAD(+)] to synthesize sn-glycerol 3-phosphate. Second, the mitochondrial outer membrane enzyme glycerol-3-phosphate acyltransferase esterifies an acyl-group to the sn-1 position of sn-glycerol 3-phosphate to form 1-acyl-sn-glycerol 3-phosphate (lysophosphatidic acid or LPA). The next three steps are localized to the endoplasmic reticulum membrane. The enzyme 1-acyl-sn-glycerol-3-phosphate acyltransferase converts LPA into phosphatidic acid (1,2-diacyl-sn-glycerol 3-phosphate) by esterifying an acyl-group to the sn-2 position of the glycerol backbone. Next, magnesium-dependent phosphatidate phosphatase catalyzes the conversion of phosphatidic acid into diacylglycerol. Last, the enzyme diacylglycerol O-acyltransferase synthesizes triacylglycerol from diacylglycerol and a fatty acyl-CoA.